Nicotinate and nicotinamide metabolism in Lactiplantibacillus plantarum
Subsystem of Lactobacillus plantarum strain RI-146 (Tjmoutinho/Lactobacillus), a genome-scale metabolic model of Lactiplantibacillus plantarum. It holds 8 reactions and 9 genes.
The model file names no subsystems; reactions are grouped by the subsystem or pathway that their identifiers have in BiGG, VMH, KEGG or MetaCyc, so a group may be only a fragment of its pathway.

reaction | equation | compartment | EC | gene rule | PMID
Nicotinamide amidohydrolase | H2O + Nicotinamide → NH3 + Niacin | cytosol | 3.5.1.19, 3.5.1.4 | 1590_._378_._peg_._1016 | -
Nicotinate D-ribonucleotide:diphosphate phosphoribosyltransferase | PPi + Nicotinate ribonucleotide ⇌ PRPP + Niacin | cytosol | 2.4.2.11 | 1590_._378_._peg_._1815 or 1590_._378_._peg_._891 | -
Nicotinate-nucleotide:pyrophosphate phosphoribosyltransferase (carboxylating) | H+ + PRPP + Quinolinate → CO2 + PPi + Nicotinate ribonucleotide | cytosol | 2.4.2.19 | 1590_._378_._peg_._439 | -
ATP:nicotinamide-nucleotide adenylyltransferase | ATP + Nicotinate ribonucleotide ⇌ PPi + Deamido-NAD | cytosol | 2.7.7.1, 2.7.7.18 | 1590_._378_._peg_._1676 or 1590_._378_._peg_._1676 | -
deamido-NAD+:ammonia ligase (AMP-forming) | ATP + NH3 + Deamido-NAD → NAD + PPi + AMP + 2 H+ | cytosol | 6.3.1.5, 6.3.5.1 | 1590_._378_._peg_._1814 | -
ATP:N-ribosylnicotinamide 5'-phosphotransferase | ATP + N-Ribosylnicotinamide ⇌ ADP + H+ + Nicotinamide ribonucleotide | cytosol | 2.7.1.22 | 1590_._378_._peg_._2721 or 1590_._378_._peg_._3321 | -
ATP:nicotinamide-nucleotide adenylyltransferase | ATP + Nicotinamide ribonucleotide ⇌ NAD + PPi | cytosol | 2.7.7.1, 2.7.7.18 | 1590_._378_._peg_._1676 | -
ATP:NAD+ 2'-phosphotransferase | ATP + NAD ⇌ NADP + ADP + H+ | cytosol | 2.7.1.23 | 1590_._378_._peg_._2506 | -